One subsystem of 682148.3 (emmamglass/bacterialvaginosis_interactions), a genome-scale metabolic model of Gardnerella vaginalis 5-1: 4 reactions and 4 genes.
The model file names no subsystems; reactions are grouped by the subsystem or pathway that their identifiers have in BiGG, VMH, KEGG or MetaCyc, so a group may be only a fragment of its pathway.
Gene identifiers with a prefix, such as sbr:SY1_23010, appear to be sequence matches in KEGG and can belong to other species.

- Riboflavin + ATP ⇌ FMN + ADP in the cytosol. ATP:riboflavin 5'-phosphotransferase (EC 2.7.1.26), encoded by sbr:SY1_23010 or gva:HMPREF0424_0288.
- ATP + FMN → FAD + PPi in the cytosol. ATP:FMN adenylyltransferase (EC 2.7.7.2), encoded by sbr:SY1_23010 or gva:HMPREF0424_0288.
- 5-Amino-6--5-phosphoribitylaminouracil + H2O → 4--1-D-Ribitylamino-5-aminouracil + Phosphate in the cytosol. 5-amino-6-(5-phosphoribitylamino)uracil phosphatase (EC 3.1.3.-, 3.1.3.104), encoded by palb:EJC50_16670 or clt:CM240_0372.
- FAD + H2O → FMN + AMP + 2 H+ in the cytosol. FAD nucleotidohydrolase (EC 3.6.1.18, 3.6.1.9), no gene assigned.

Genes: sbr:SY1_23010, gva:HMPREF0424_0288, palb:EJC50_16670, clt:CM240_0372

Subsystem: Riboflavin metabolism